Arginine and proline metabolism in Zea mays
Subsystem of Saha2011- Genome-scale metabolic network of Zea mays (iRS1563) (LucianaMartins26/DielModels), a genome-scale metabolic model of Zea mays. It holds 48 reactions and 52 genes.
The model file names no subsystems; reactions are grouped by the subsystem or pathway that their identifiers have in BiGG, VMH, KEGG or MetaCyc, so a group may be only a fragment of its pathway.

reaction | equation | compartment | EC | gene rule | PMID
ATP:L-glutamate 5-phosphotransferase | ATP Day + L-Glutamate Day => ADP Day + H+ Day + L-Glutamyl 5-phosphate Day | periplasm Day | - | LOC100275036 [GRMZM2G134396] | -
Carbamoyl-phosphate:L-ornithine carbamoyltransferase | L-Ornithine Day + Carbamoyl phosphate Day <=> Orthophosphate Day + H+ Day + L-Citrulline Day | periplasm Day | - | LOC542264 [GRMZM2G079381] | -
L-Arginine amidinohydrolase | H2O Day + L-Arginine Day <=> L-Ornithine Day + Urea Day | cytoplasm Day | - | - | -
L-Ornithine:2-oxo-acid aminotransferase | 2-Oxoglutarate Day + L-Ornithine Day <=> L-Glutamate Day + L-Glutamate 5-semialdehyde Day | cytoplasm Day | - | LOC100280338 [GRMZM2G430680] or LOC103651634 [GRMZM2G021422] or LOC103627780 [GRMZM2G404762] or LOC103627780 [GRMZM2G404762] or LOC100282615 [GRMZM2G051262] or GRMZM2G068378 or LOC100282635 [GRMZM2G068710] or LOC103627780 [GRMZM2G404762] or LOC100280338 [GRMZM2G430680] or LOC103627780 [GRMZM2G404762] or LOC103627780 [GRMZM2G404762] or LOC103627568 [GRMZM2G075265] or LOC100382408 [GRMZM2G130046] or LOC100382408 [GRMZM2G130046] or LOC100192061 [GRMZM2G100652] or LOC100384825 [GRMZM2G056036] or LOC100192477 [GRMZM2G000937] or LOC100193858 [GRMZM2G048762] or LOC100278369 [GRMZM2G023884] | -
ATP:L-glutamate 5-phosphotransferase | ATP Day + L-Glutamate Day => ADP Day + H+ Day + L-Glutamyl 5-phosphate Day | cytoplasm Day | - | LOC100217270 [GRMZM2G054361] or LOC100217270 [GRMZM2G054361] or GRMZM2G040734 or LOC100217270 [GRMZM2G054361] or LOC100217270 [GRMZM2G054361] | -
L-Glutamate 5-semialdehyde:NAD+ oxidoreductase | H2O Day + NAD+ Day + L-Glutamate 5-semialdehyde Day <=> NADH Day + L-Glutamate Day + H+ Day | cytoplasm Day | - | LOC100279797 [GRMZM2G165815] | -
L-Proline:NAD+ 5-oxidoreductase | NAD+ Day + L-Proline Day <=> NADH Day + 2 H+ Day + (S)-1-Pyrroline-5-carboxylate Day | cytoplasm Day | - | - | -
L-1-Pyrroline-3-hydroxy-5-carboxylate:NAD+ oxidoreductase | 2 H2O Day + NAD+ Day + L-1-Pyrroline-3-hydroxy-5-carboxylate Day <=> NADH Day + H+ Day + L-erythro-4-Hydroxyglutamate Day | cytoplasm Day | - | LOC103627780 [GRMZM2G404762] | -
L-Arginine,NADPH:oxygen oxidoreductase (N-(omega)-hydroxyarginine-forming) | NADPH Day + Oxygen Day + L-Arginine Day + H+ Day <=> H2O Day + NADP+ Day + N-(omega)-Hydroxyarginine Day | cytoplasm Day | - | LOC100191875 [GRMZM2G112728] | -
L-Glutamate-5-semialdehyde:NADP+ 5-oxidoreductase (phosphorylationg) | NADP+ Day + Orthophosphate Day + L-Glutamate 5-semialdehyde Day => NADPH Day + H+ Day + L-Glutamyl 5-phosphate Day | cytoplasm Day | - | - | -
Carbamoyl-phosphate:L-ornithine carbamoyltransferase | L-Ornithine Day + Carbamoyl phosphate Day <=> Orthophosphate Day + H+ Day + L-Citrulline Day | cytoplasm Day | - | LOC100281708 [GRMZM2G167156] | -
N-Acetyl-L-glutamate-5-semialdehyde:NADP+ 5-oxidoreductase (phosphrylating) | NADP+ Day + Orthophosphate Day + N-Acetyl-L-glutamate 5-semialdehyde Day => NADPH Day + H+ Day + N-Acetyl-L-glutamate 5-phosphate Day | cytoplasm Day | - | LOC100282641 [GRMZM2G141510] | -
trans-4-Hydroxy-L-proline:(acceptor) oxidoreductase | H+ Day + FADH2 Day + L-1-Pyrroline-3-hydroxy-5-carboxylate Day => FAD Day + trans-4-Hydroxy-L-proline Day | cytoplasm Day | - | LOC100272556 [GRMZM2G130375] or GRMZM2G032496 | -
L-erythro-4-Hydroxyglutamate:2-oxoglutarate aminotransferase | 2-Oxoglutarate Day + L-erythro-4-Hydroxyglutamate Day <=> L-Glutamate Day + D-4-Hydroxy-2-oxoglutarate Day | cytoplasm Day | - | GRMZM2G110175 or GRMZM2G110175 | -
Acetyl-CoA:L-glutamate N-acetyltransferase | Acetyl-CoA Day + L-Glutamate Day => CoA Day + H+ Day + N-Acetyl-L-glutamate Day | cytoplasm Day | - | - | -
putrescine:2-oxoglutarate aminotransferase | 2-Oxoglutarate Day + Putrescine Day <=> L-Glutamate Day + 4-Aminobutyraldehyde Day | cytoplasm Day | - | LOC542549 [GRMZM2G057000] | -
N2-Acetyl-L-ornithine:L-glutamate N-acetyltransferase | L-Glutamate Day + N-Acetylornithine Day => L-Ornithine Day + N-Acetyl-L-glutamate Day | cytoplasm Day | - | LOC100382372 [GRMZM2G052630] | -
L-ornithine carboxy-lyase (putrescine-forming) | L-Ornithine Day <=> CO2 Day + Putrescine Day | cytoplasm Day | - | LOC100283069 [GRMZM2G062420] | -
N2-Acetyl-L-ornithine:2-oxoglutarate aminotransferase | 2-Oxoglutarate Day + N-Acetylornithine Day <=> L-Glutamate Day + N-Acetyl-L-glutamate 5-semialdehyde Day | cytoplasm Day | - | LOC100273421 [GRMZM2G126900] or LOC100273421 [GRMZM2G126900] or LOC100273421 [GRMZM2G126900] or LOC100273421 [GRMZM2G126900] | -
L-arginine carboxy-lyase (agmatine-forming) | L-Arginine Day => CO2 Day + Agmatine Day | cytoplasm Day | - | GRMZM2G051613 and LOC100285005 [GRMZM2G018941] and LOC103634509 [GRMZM2G006085] and GRMZM2G030510 and LOC100283003 [GRMZM2G008464] and LOC100272681 [GRMZM2G097040] and LOC100280404 [GRMZM2G126038] and LOC100191453 [GRMZM2G145854] and LOC100285721 [GRMZM2G041028] and LOC100282489 [GRMZM2G080044] and GRMZM2G172997 and LOC103629626 [GRMZM2G322328] and LOC100275557 [GRMZM2G145972] and LOC100194239 [GRMZM2G014382] and LOC100282384 [GRMZM2G040209] and LOC100280596 [GRMZM2G059556] and LOC100282004 [GRMZM2G115621] and LOC100282690 [GRMZM2G143651] and LOC100281028 [GRMZM2G396397] | -
N2-Acetyl-L-ornithine amidohydrolase | H2O Day + N-Acetylornithine Day => Acetate Day + L-Ornithine Day | cytoplasm Day | - | - | -
L-Proline,2-oxoglutarate:oxygen oxidoreductase (4-hydroxylating) | 2 Oxygen Day + 2-Oxoglutarate Day + L-Proline Day => CO2 Day + Succinate Day + trans-4-Hydroxy-L-proline Day | cytoplasm Day | - | LOC100274311 [GRMZM2G001898] | -
Carbamoyl-phosphate:L-ornithine carbamoyltransferase | L-Ornithine Day + Carbamoyl phosphate Day <=> Orthophosphate Day + H+ Day + L-Citrulline Day | mitochondrion Day | - | GRMZM2G031117 | -
N4-Acetylaminobutanal:NAD+ oxidoreductase | H2O Day + NAD+ Day + N4-Acetylaminobutanal Day => NADH Day + H+ Day + 4-Acetamidobutanoate Day | cytoplasm Day | - | (LOC100383438 [GRMZM2G147884] and LOC103641531 [GRMZM2G359298]) or LOC100279491 [GRMZM2G042660] | -
ATP:L-glutamate 5-phosphotransferase | ATP Night + L-Glutamate Night => L-Glutamyl 5-phosphate Night + ADP Night + H+ Night | periplasm Night | - | - | -
Carbamoyl-phosphate:L-ornithine carbamoyltransferase | L-Ornithine Night + Carbamoyl phosphate Night <=> L-Citrulline Night + Orthophosphate Night + H+ Night | periplasm Night | - | - | -
L-Arginine amidinohydrolase | L-Arginine Night + H2O Night <=> L-Ornithine Night + Urea Night | cytoplasm Night | - | - | -
L-Ornithine:2-oxo-acid aminotransferase | 2-Oxoglutarate Night + L-Ornithine Night <=> L-Glutamate Night + L-Glutamate 5-semialdehyde Night | cytoplasm Night | - | - | -
ATP:L-glutamate 5-phosphotransferase | L-Glutamate Night + ATP Night => L-Glutamyl 5-phosphate Night + ADP Night + H+ Night | cytoplasm Night | - | - | -
L-Glutamate 5-semialdehyde:NAD+ oxidoreductase | L-Glutamate 5-semialdehyde Night + H2O Night + NAD+ Night <=> NADH Night + L-Glutamate Night + H+ Night | cytoplasm Night | - | - | -
L-Proline:NAD+ 5-oxidoreductase | L-Proline Night + NAD+ Night <=> NADH Night + 2 H+ Night + (S)-1-Pyrroline-5-carboxylate Night | cytoplasm Night | - | - | -
L-1-Pyrroline-3-hydroxy-5-carboxylate:NAD+ oxidoreductase | 2 H2O Night + NAD+ Night + L-1-Pyrroline-3-hydroxy-5-carboxylate Night <=> L-erythro-4-Hydroxyglutamate Night + NADH Night + H+ Night | cytoplasm Night | - | - | -
L-Arginine,NADPH:oxygen oxidoreductase (N-(omega)-hydroxyarginine-forming) | NADPH Night + Oxygen Night + L-Arginine Night + H+ Night <=> N-(omega)-Hydroxyarginine Night + H2O Night + NADP+ Night | cytoplasm Night | - | - | -
L-Glutamate-5-semialdehyde:NADP+ 5-oxidoreductase (phosphorylationg) | NADP+ Night + Orthophosphate Night + L-Glutamate 5-semialdehyde Night => NADPH Night + H+ Night + L-Glutamyl 5-phosphate Night | cytoplasm Night | - | - | -
Carbamoyl-phosphate:L-ornithine carbamoyltransferase | L-Ornithine Night + Carbamoyl phosphate Night <=> L-Citrulline Night + Orthophosphate Night + H+ Night | cytoplasm Night | - | - | -
N-Acetyl-L-glutamate-5-semialdehyde:NADP+ 5-oxidoreductase (phosphrylating) | NADP+ Night + Orthophosphate Night + N-Acetyl-L-glutamate 5-semialdehyde Night => N-Acetyl-L-glutamate 5-phosphate Night + NADPH Night + H+ Night | cytoplasm Night | - | - | -
trans-4-Hydroxy-L-proline:(acceptor) oxidoreductase | L-1-Pyrroline-3-hydroxy-5-carboxylate Night + H+ Night + FADH2 Night => FAD Night + trans-4-Hydroxy-L-proline Night | cytoplasm Night | - | - | -
L-erythro-4-Hydroxyglutamate:2-oxoglutarate aminotransferase | 2-Oxoglutarate Night + L-erythro-4-Hydroxyglutamate Night <=> D-4-Hydroxy-2-oxoglutarate Night + L-Glutamate Night | cytoplasm Night | - | - | -
Acetyl-CoA:L-glutamate N-acetyltransferase | Acetyl-CoA Night + L-Glutamate Night => N-Acetyl-L-glutamate Night + CoA Night + H+ Night | cytoplasm Night | - | - | -
putrescine:2-oxoglutarate aminotransferase | 2-Oxoglutarate Night + Putrescine Night <=> 4-Aminobutyraldehyde Night + L-Glutamate Night | cytoplasm Night | - | - | -
N2-Acetyl-L-ornithine:L-glutamate N-acetyltransferase | L-Glutamate Night + N-Acetylornithine Night => L-Ornithine Night + N-Acetyl-L-glutamate Night | cytoplasm Night | - | - | -
L-ornithine carboxy-lyase (putrescine-forming) | L-Ornithine Night <=> Putrescine Night + CO2 Night | cytoplasm Night | - | - | -
N2-Acetyl-L-ornithine:2-oxoglutarate aminotransferase | 2-Oxoglutarate Night + N-Acetylornithine Night <=> N-Acetyl-L-glutamate 5-semialdehyde Night + L-Glutamate Night | cytoplasm Night | - | - | -
L-arginine carboxy-lyase (agmatine-forming) | L-Arginine Night => Agmatine Night + CO2 Night | cytoplasm Night | - | - | -
N2-Acetyl-L-ornithine amidohydrolase | N-Acetylornithine Night + H2O Night => Acetate Night + L-Ornithine Night | cytoplasm Night | - | - | -
L-Proline,2-oxoglutarate:oxygen oxidoreductase (4-hydroxylating) | 2 Oxygen Night + 2-Oxoglutarate Night + L-Proline Night => trans-4-Hydroxy-L-proline Night + CO2 Night + Succinate Night | cytoplasm Night | - | - | -
Carbamoyl-phosphate:L-ornithine carbamoyltransferase | L-Ornithine Night + Carbamoyl phosphate Night <=> L-Citrulline Night + Orthophosphate Night + H+ Night | mitochondrion Night | - | - | -
N4-Acetylaminobutanal:NAD+ oxidoreductase | N4-Acetylaminobutanal Night + H2O Night + NAD+ Night => 4-Acetamidobutanoate Night + NADH Night + H+ Night | cytoplasm Night | - | - | -